Pinene, camphor and geraniol degradation - Streptomyces sp. S8
KEGG pathway strx00907
Organism: Streptomyces sp. S8 (Prokaryotes > Bacteria > Actinomycetota > Streptomyces)
Derived from the reference map by orthology, which does not show that the pathway is active here.
Only part of this genome's gene assignments is listed here.
Class: Metabolism > Metabolism of terpenoids and polyketides

[Reactions]
* (2E)-5-Methylhexa-2,4-dienoyl-CoA => 3-Hydroxy-5-methylhex-4-enoyl-CoA. (2E)-5-Methylhexa-2,4-dienoyl-CoA + H2O <=> 3-Hydroxy-5-methylhex-4-enoyl-CoA (R08093, EC 4.2.1.17). Catalysed by enoyl-CoA hydratase: A6E92_08210.
* cis-2-Methyl-5-isopropylhexa-2,5-dienoyl-CoA => 3-Hydroxy-2,6-dimethyl-5-methylene-heptanoyl-CoA. cis-2-Methyl-5-isopropylhexa-2,5-dienoyl-CoA + H2O <=> 3-Hydroxy-2,6-dimethyl-5-methylene-heptanoyl-CoA (R06411, EC 4.2.1.17). Catalysed by enoyl-CoA hydratase: A6E92_08210.
* trans-2-Methyl-5-isopropylhexa-2,5-dienoyl-CoA => 3-Hydroxy-2,6-dimethyl-5-methylene-heptanoyl-CoA. trans-2-Methyl-5-isopropylhexa-2,5-dienoyl-CoA + H2O <=> 3-Hydroxy-2,6-dimethyl-5-methylene-heptanoyl-CoA (R06412, EC 4.2.1.17). Catalysed by enoyl-CoA hydratase: A6E92_08210.
